One subsystem of AGORA2 Lactobacillus paracasei LPC 37, a genome-scale metabolic model of Lactobacillus paracasei LPC 37, version 2.01: 17 reactions and 29 genes.
Reactions are grouped by the subsystem they have in other AGORA2 strains.

reaction | equation | compartment | EC | gene rule | PMID
arabinose-5-phosphate isomerase | D-ribulose 5-phosphate(2-) <-> D-Arabinose 5-phosphate | cytoplasm | 5.3.1.13 | LCALPC37_RS06420 or LCALPC37_RS04755 | -
D-Arabinonate hydro-lyase | D-Arabinonate <-> 2-Dehydro-3-deoxy-D-xylonate + H2O | cytoplasm | - | WP_003577794.1 | -
L-arabinitol:NADP oxidoreductase | L-arabinitol + NADP+ <-> L-arabinose + H+ + NADPH | cytoplasm | 1.1.1.21 | LCALPC37_RS05745 | -
L-arabinose isomerase | L-arabinose <-> L-Ribulose | cytoplasm | 5.3.1.4 | WP_012490883.1 or LCALPC37_RS01310 | -
2-dehydro-3-deoxygluconokinase | 2-Dehydro-3-deoxy-D-gluconate + ATP -> 2-Dehydro-3-deoxy-D-gluconate 6-phosphate + ADP + H+ | cytoplasm | 2.7.1.178, 2.7.1.45 | WP_003581275.1 or WP_003589171.1 or LCALPC37_RS06395 or WP_003589153.1 or LCALPC37_RS01170 or LCALPC37_RS02840 | -
2-deoxy-D-gluconate 3-dehydrogenase | 2-Dehydro-3-deoxy-D-gluconate + NAD+ <-> 2,5-Diketo-3-deoxy-D-gluconate + H+ + NADH | cytoplasm | - | WP_003577468.1 or LCALPC37_RS04750 or WP_003563502.1 | -
2-deoxy-D-gluconate 3-dehydrogenase | 2-Deoxy-D-gluconate + NAD+ <-> 3-Dehydro-2-deoxy-D-gluconate + H+ + NADH | cytoplasm | - | WP_003563502.1 or LCALPC37_RS04750 or WP_003577468.1 | -
D ribose aldose ketose isomerase | D-ribose <-> D-ribulose | cytoplasm | - | LCALPC37_RS07165 or WP_003577288.1 | -
ATP:D-galacturonate 1-phosphotransferase | ATP + D-Galacturonate <-> ADP + D-Galacturonate 1-phosphate | cytoplasm | - | WP_003575382.1 | -
glucuronate isomerase (D-glucuronate) | D-glucuronate <-> D-Fructuronate | cytoplasm | 5.3.1.12 | WP_003584409.1 | -
glucuronate isomerase (D-galacturonate) | D-Galacturonate <-> D-Tagaturonate | cytoplasm | 5.3.1.12 | WP_003584409.1 | -
L-ribulose-5-phosphate 3-epimerase | L-Ribulose 5-phosphate <-> L-Xylulose 5-phosphate | cytoplasm | - | 1051656.3.716_38.peg | -
L-ribulose-phosphate 4-epimerase | L-Ribulose 5-phosphate <-> D-xylulose 5-phosphate(2-) | cytoplasm | 5.1.3.4 | WP_003589233.1 or LCALPC37_RS06305 or WP_003581393.1 or LCALPC37_RS06260 | -
Rhamnulose-1-phosphate aldolase (xylulose-1-phosphate) | L-Xylulose 1-phosphate -> Dihydroxyacetone phosphate + glycolaldehyde | cytoplasm | 4.1.2.19 | LCALPC37_RS06235 or LCALPC37_RS12745 | -
UDP galactose:undecaprenyl-phosphate galactose phosphotransferase | Undecaprenyl phosphate + UDP-D-galactose(2-) <-> alpha-D-Galactosyl-diphosphoundecaprenol + UMP | cytoplasm | - | LCALPC37_RS0114580 | -
UDPglucoseNAD+ oxidoreductase | H2O + 2 NAD+ + UDPglucose <-> 3 H+ + 2 NADH + UDP-D-glucuronate | cytoplasm | 1.1.1.22 | - | -
xylose isomerase | aldehydo-D-xylose <-> D-xylulose | cytoplasm | 5.3.1.5 | LCALPC37_RS08140 or WP_003566494.1 | -

Subsystem: Pentose and glucuronate interconversions